A KEGG organism pathway
Organism: Geobacter sp. FeAm09 (Prokaryotes > Bacteria > Thermodesulfobacteriota > Geobacter)
Projected from a reference pathway through KEGG orthologs, so not all of it need apply to this organism.

## Reaction sequence 1
1) Nitrate => Nitrite. Nitrite + Acceptor + H2O <=> Nitrate + Reduced acceptor (R00798, EC 1.7.99.-). Catalysed by nitrate reductase (cytochrome): FO488_02850; nitrate reductase (cytochrome), electron transfer subunit: FO488_02845. Alternatively: 2 Ferrocytochrome + Nitrate <=> 2 Ferricytochrome + Nitrite + H2O (R03071, EC 1.9.6.1). Catalysed by nitrate reductase (cytochrome): FO488_02850.
2) Nitrite => Ammonia. Ammonia + 2 H2O + 6 Ferricytochrome c <=> Nitrite + 6 Ferrocytochrome c + 6 H+ (R05712, EC 1.7.2.2). Catalysed by nitrite reductase (cytochrome c-552): FO488_02835.

## Further reactions
  Nitrogen => Ammonia. 16 ATP + Nitrogen + 8 Reduced ferredoxin + 8 H+ + 16 H2O <=> 16 Orthophosphate + 16 ADP + 8 Oxidized ferredoxin + 2 Ammonia + Hydrogen (R05185, EC 1.18.6.1). Catalysed by nitrogenase molybdenum-iron protein alpha chain: FO488_11635, nifD (FO488_16845); nitrogenase iron protein NifH: nifH (FO488_06515), nifH (FO488_11680), FO488_12165, nifH (FO488_16850); nitrogenase molybdenum-iron protein beta chain: nifK (FO488_16840).

This pathway is Nitrogen cycle - Geobacter sp. FeAm09.
KEGG pathway gef01310
Class: Pathway map

This map is essentially the same as map00910 Nitrogen metabolism, but an emphasis here is how chemical compounds are transformed as a biogeochemical cycle and how different microorganisms are involved in specific transformation processes represented by KEGG module M numbers. They include: nitrogen fixation of converting atmospheric nitrogen to ammonia by diazotrophs, such as Rhizobium and Klebsiella, nitrification or oxidation of ammonia to nitrite and nitrate by denitrifying bacteria, such as Nitrosospira, denitrification or reduction of nitrate ultimately to molecular nitrogen by denitrifying bacteria, such as Pseudomonas, dissimilatory nitrate reduction from nitrate to ammonia by many bacteria including Enterobacteria, and annamox or anaerobic ammonium oxidation for conversion of nitrite and ammonium ion directly to molecular nitrogen by certain Planctomycetota. In the nitrogen cycle, eukaryotes are involved only in the energy-consuming assimilatory nitrate reduction. More details of organism groups responsible for each transformation step can be viewed from Taxonomy mapping.

## Modules complete in this genome
  Nitrogen fixation, nitrogen => ammonia (M00175)
